pa_reduced_mcs.xml (maxm4/paSAmcs): genome-scale metabolic model of an organism or community that the file does not name
File pa_reduced_mcs.xml in the GitHub repository maxm4/paSAmcs.

The model has 723 reactions, 470 metabolites and 0 genes. Metabolites by compartment: int 470.

Subsystems (reactions, genes):
- Exchange and demand reactions: 471, 0
- Reactions with no subsystem: 252, 0